Path2Models BMID000000141452: Vitamin B6 metabolism
Organism: Desulfovibrio salexigens (strain ATCC 14822 / DSM 2638 / NCIB 8403 / VKM B-1763)
12 reactions and 8 genes.
The model assigns no subsystems; reactions are grouped by the KEGG pathway of their KEGG reaction, so a group may be only a fragment of its pathway. Arrows are two-way because the pipeline did not curate directions.

reaction | equation | compartment | EC | gene rule | PMID
pyridoxine 5'-phosphate synthase | H(+) + 2 H2O + pyridoxine 5'-phosphate(2-) + phosphate <=> 3-ammonio-2-oxopropyl phosphate(1-) + 1-deoxy-D-xylulose 5-phosphate(2-) | intracellular | 2.6.99.2 | Desal_1992 or MetaCyc_GHES_2027_MONOMER | -
R07406 | 2 H(+) + (2S)-2-amino-3-oxo-4-(phosphonatooxy)butanoate <=> 3-ammonio-2-oxopropyl phosphate(1-) + CO(2) | intracellular | 1.1.1.262 | - | -
Pyridoxamine-5'-phosphate:oxygen oxidoreductase (deaminating) | H2O + pyridoxamine 5'-phosphate(1-) + dioxygen <=> NH4(+) + pyridoxal 5'-phosphate + hydrogen peroxide | intracellular | 1.4.3.5 | MetaCyc_GHES_2494_MONOMER or MetaCyc_GHES_3020_MONOMER or MetaCyc_GHES_3790_MONOMER | -
Pyridoxine 5-phosphate:oxygen oxidoreductase | dioxygen + pyridoxine 5'-phosphate(2-) <=> pyridoxal 5'-phosphate + hydrogen peroxide | intracellular | 1.4.3.5 | - | -
ATP:pyridoxal 5'-phosphotransferase | H(+) + pyridoxal 5'-phosphate + ADP <=> ATP + pyridoxal | intracellular | 2.7.1.35 | - | -
ATP:pyridoxal 5'-phosphotransferase | H(+) + pyridoxamine 5'-phosphate(1-) + ADP <=> ATP + pyridoxaminium(1+) | intracellular | 2.7.1.35 | - | -
ATP:pyridoxine 5'-phosphotransferase | H(+) + pyridoxine 5'-phosphate(2-) + ADP <=> ATP + pyridoxine | intracellular | 2.7.1.-, 2.7.1.35 | - | -
O-Phospho-4-hydroxy-L-threonine phospho-lyase (adding water) | H2O + 4-(phosphonooxy)-L-threonine <=> 4-hydroxy-L-threonine + phosphate | intracellular | 4.2.3.1 | Desal_2029 | -
NAD-dependent threonine 4-phosphate dehydrogenase | 2 H(+) + NADH(2-) + (2S)-2-amino-3-oxo-4-(phosphonatooxy)butanoate <=> 4-(phosphonooxy)-L-threonine + NAD(+) | intracellular | 1.1.1.262 | - | -
4-phospho-D-erythronate:NAD+ 2-oxidoreductase | H(+) + NADH(2-) + (R)-3-hydroxy-2-oxo-4-(phosphonatoooxy)butanoate <=> 4-O-phosphonato-D-erythronate(3-) + NAD(+) | intracellular | 1.1.1.290 | MetaCyc_GHES_2691_MONOMER | -
D-erythrose 4-phosphate:NAD+ oxidoreductase | H2O + D-erythrose 4-phosphate(2-) + NAD(+) <=> 2 H(+) + NADH(2-) + 4-O-phosphonato-D-erythronate(3-) | intracellular | 1.2.1.72 | MetaCyc_GHES_3848_MONOMER | -
O-Phospho-4-hydroxy-L-threonine:2-oxoglutarate aminotransferase | 2-oxoglutarate + 4-(phosphonooxy)-L-threonine <=> (R)-3-hydroxy-2-oxo-4-(phosphonatoooxy)butanoate + L-glutamate | intracellular | 2.6.1.52 | - | -